L-lysine biosynthesis I in Diaphorobacter nitroreducens
Subsystem of Diaphorobacter-nitroreducens (paromita98/RECONSTRUCTION-OF-GENOME-SCALE-METABOLIC-MODEL), a genome-scale metabolic model of Diaphorobacter nitroreducens. It holds 10 reactions and 10 genes.

1. ATP:L-aspartate 4-phosphotransferase (rxn00337_c0), EC 2.7.2.4
   ATP + L-Aspartate <-> ADP + 4-Phospho-L-aspartate  (cytosol)
   Genes: NZ_CP016278_1_603804_605039
   KEGG R00480; MetaNetX MNXR96085

2. L-Aspartate-4-semialdehyde:NADP+ oxidoreductase (phosphorylating) (rxn01643_c0), EC 1.2.1.11
   Phosphate + NADP + L-Aspartate4-semialdehyde <-> H+ + NADPH + 4-Phospho-L-aspartate  (cytosol)
   Genes: NZ_CP016278_1_189354_188239
   KEGG R02291; MetaNetX MNXR96039

3. L-Aspartate-4-semialdehyde hydro-lyase (adding pyruvate and cyclizing) (rxn01644_c0), EC 4.3.3.7, 4.2.1.52
   Pyruvate + L-Aspartate4-semialdehyde -> H2O + H+ + (2S,4S)-4-Hydroxy-2,3,4,5-tetrahydrodipicolinate  (cytosol)
   Genes: NZ_CP016278_1_2234261_2235103

4. 2,3,4,5-Tetrahydrodipicolinate:NAD+ oxidoreductase (rxn02928_c0), EC 1.17.1.8, 1.3.1.26
   H+ + NADH + (2S,4S)-4-Hydroxy-2,3,4,5-tetrahydrodipicolinate -> H2O + NAD + tetrahydrodipicolinate  (cytosol)
   Genes: NZ_CP016278_1_3534729_3535520

5. Succinyl-CoA:2,3,4,5-tetrahydropyridine-2,6-dicarboxylate N-succinyltransferase (rxn03031_c0), EC 2.3.1.117
   H2O + Succinyl-CoA + tetrahydrodipicolinate -> CoA + N-Succinyl-L-2-amino-6-oxopimelate  (cytosol)
   Genes: NZ_CP016278_1_903720_902899
   KEGG R04365; MetaNetX MNXR104806

6. N-Succinyl-L-2,6-diaminoheptanedioate:2-oxoglutarate amino-transferase (rxn03087_c0), EC 2.6.1.17
   2-Oxoglutarate + N-Succinyl-L-2,6-diaminopimelate <-> L-Glutamate + N-Succinyl-L-2-amino-6-oxopimelate  (cytosol)
   Genes: NZ_CP016278_1_353873_352713 or NZ_CP016278_1_959966_961141
   KEGG R04475; MetaNetX MNXR104301

7. 2,3,4,5-Tetrahydrodipicolinate:NADP+ oxidoreductase (rxn02929_c0), EC 1.17.1.8, 1.3.1.26
   H+ + NADPH + (2S,4S)-4-Hydroxy-2,3,4,5-tetrahydrodipicolinate -> H2O + NADP + tetrahydrodipicolinate  (cytosol)
   Genes: NZ_CP016278_1_3534729_3535520

8. N-Succinyl-LL-2,6-diaminoheptanedioate amidohydrolase (rxn01973_c0), EC 3.5.1.18
   H2O + N-Succinyl-L-2,6-diaminopimelate -> Succinate + LL-2,6-Diaminopimelate  (cytosol)
   Genes: NZ_CP016278_1_901630_900479
   KEGG R02734; MetaNetX MNXR104300

9. LL-2,6-Diaminoheptanedioate 2-epimerase (rxn01974_c0), EC 5.1.1.7
   LL-2,6-Diaminopimelate <-> meso-2,6-Diaminopimelate  (cytosol)
   Genes: NZ_CP016278_1_3801194_3802063
   KEGG R02735; MetaNetX MNXR97143

10. meso-2,6-diaminoheptanedioate carboxy-lyase (L-lysine-forming) (rxn00313_c0), EC 4.1.1.20
   H+ + meso-2,6-Diaminopimelate -> CO2 + L-Lysine  (cytosol)
   Genes: NZ_CP016278_1_2449427_2450677
   KEGG R00451; MetaNetX MNXR97141

Genes: NZ_CP016278_1_2449427_2450677, NZ_CP016278_1_603804_605039, NZ_CP016278_1_189354_188239, NZ_CP016278_1_2234261_2235103, NZ_CP016278_1_901630_900479, NZ_CP016278_1_3801194_3802063, NZ_CP016278_1_3534729_3535520, NZ_CP016278_1_903720_902899, NZ_CP016278_1_353873_352713, NZ_CP016278_1_959966_961141